One subsystem of The Consensus Genome-Scale Metabolic Model of Yeast (hongzhonglu/digital_cell_course), a genome-scale metabolic model of Saccharomyces cerevisiae S288C: 79 reactions and 11 genes.

reaction | equation | compartment | EC | gene rule | PMID
acetyl-CoA C-acyltransferase (palmitoyl-CoA) | 3-oxooctadecanoyl-CoA + CoA → acetyl-CoA + palmitoyl-CoA | peroxisome | 2.3.1.16 | POT1 | -
acyl-CoA oxidase (hexadecanoyl-CoA) | oxygen + palmitoyl-CoA → hexadec-2-enoyl-CoA + hydrogen peroxide | peroxisome | 1.3.3.6 | POX1 | -
peroxisomal acyl-CoA thioesterase | H2O + palmitoyl-CoA → CoA + H+ + palmitate | peroxisome | 3.1.2.2 | TES1 | 10092594
acetyl-CoA C-acyltransferase (tetracosanoyl-CoA) | 3-oxohexacosanoyl-CoA + CoA → acetyl-CoA + tetracosanoyl-CoA | peroxisome | 2.3.1.16 | POT1 | -
acyl-CoA oxidase (tetracosanoyl-CoA) | oxygen + tetracosanoyl-CoA → hydrogen peroxide + trans-tetracos-2-enoyl-CoA | peroxisome | 1.3.3.6 | POX1 | 12697341
acetyl-CoA C-acyltransferase (myristoyl-CoA) | 3-oxopalmitoyl-CoA + CoA → acetyl-CoA + myristoyl-CoA | peroxisome | 2.3.1.16 | POT1 | -
acyl-CoA oxidase (tetradecanoyl-CoA) | myristoyl-CoA + oxygen → hydrogen peroxide + trans-tetradec-2-enoyl-CoA | peroxisome | 1.3.3.6 | POX1 | -
peroxisomal acyl-CoA thioesterase | H2O + myristoyl-CoA → CoA + H+ + myristate | peroxisome | 3.1.2.2 | TES1 | 10092594
acetyl-CoA C-acyltransferase (lauroyl-CoA) | 3-oxotetradecanoyl-CoA + CoA → acetyl-CoA + lauroyl-CoA | peroxisome | 2.3.1.16 | POT1 | -
acyl-CoA oxidase (dodecanoyl-CoA) | lauroyl-CoA + oxygen → hydrogen peroxide + trans-dodec-2-enoyl-CoA | peroxisome | 1.3.3.6 | POX1 | -
peroxisomal acyl-CoA thioesterase | H2O + lauroyl-CoA → CoA + H+ + laurate | peroxisome | 3.1.2.2 | TES1 | 10092594
acetyl-CoA C-acyltransferase (octanoyl-CoA) | 3-oxodecanoyl-CoA + CoA → acetyl-CoA + octanoyl-CoA | peroxisome | 2.3.1.16 | POT1 | -
peroxisomal acyl-CoA thioesterase | H2O + octanoyl-CoA → CoA + H+ + octanoate | peroxisome | 3.1.2.2 | TES1 | 10092594
acyl-CoA oxidase (octanoyl-CoA) | octanoyl-CoA + oxygen → hydrogen peroxide + trans-oct-2-enoyl-CoA | peroxisome | 1.3.3.6 | POX1 | 12697341
acetyl-CoA C-acyltransferase (decanoyl-CoA) | 3-oxolauroyl-CoA + CoA → acetyl-CoA + decanoyl-CoA | peroxisome | 2.3.1.16 | POT1 | -
acyl-CoA oxidase (decanoyl-CoA) | decanoyl-CoA + oxygen → hydrogen peroxide + trans-dec-2-enoyl-CoA | peroxisome | 1.3.3.6 | POX1 | -
peroxisomal acyl-CoA thioesterase | decanoyl-CoA + H2O → CoA + decanoate + H+ | peroxisome | 3.1.2.2 | TES1 | 10092594
acyl-CoA oxidase (hexacosanoyl-CoA) | hexacosanoyl-CoA + oxygen → hydrogen peroxide + trans-hexacos-2-enoyl-CoA | peroxisome | 1.3.3.6 | POX1 | -
3-oxoacyl-ACP reductase (3-hydroxybutanoyl-ACP) | H+ + NADPH + acetoacetyl-ACP → NADP(+) + 3-hydroxybutanoyl-ACP | mitochondrion | 1.1.1.100 | OAR1 | 9388293
3-oxoacyl-ACP reductase (3-hydroxyhexanoyl-ACP) | H+ + NADPH + 3-oxo-hexanoyl-ACP → NADP(+) + 3-hydroxyhexanoyl-ACP | mitochondrion | 1.1.1.100 | OAR1 | 9388293
3-oxoacyl-ACP reductase (3-hydroxyoctanoyl-ACP) | H+ + NADPH + 3-oxo-octanoyl-ACP → NADP(+) + 3-hydroxyoctanoyl-ACP | mitochondrion | 1.1.1.100 | OAR1 | 9388293
elongase I (3-oxotetradecanoyl-CoA) | lauroyl-CoA + malonyl-CoA + H+ → CO2 + CoA + 3-oxotetradecanoyl-CoA | endoplasmic reticulum membrane | 2.3.1.199 | ELO1 | 22345606
B-ketoacyl-CoA reductase ((S)-3-hydroxytetradecanoyl-CoA) | H+ + 3-oxotetradecanoyl-CoA + NADPH → NADP(+) + (S)-3-hydroxytetradecanoyl-CoA | endoplasmic reticulum membrane | 1.1.1.330 | IFA38 | 22345606
B-hydroxyacyl-CoA dehydratase (trans-tetradec-2-enoyl-CoA) | (S)-3-hydroxytetradecanoyl-CoA ⇌ H2O + trans-tetradec-2-enoyl-CoA | endoplasmic reticulum membrane | 4.2.1.134 | PHS1 | 22345606
trans-2-enoyl-CoA reductase (n-C14:0CoA) | H+ + NADPH + trans-tetradec-2-enoyl-CoA → myristoyl-CoA + NADP(+) | endoplasmic reticulum membrane | 1.3.1.93 | TSC13 | 22345606
elongase I (3-oxopalmitoyl-CoA) | malonyl-CoA + H+ + myristoyl-CoA → CO2 + CoA + 3-oxopalmitoyl-CoA | endoplasmic reticulum membrane | 2.3.1.199 | ELO1 | 22345606
B-ketoacyl-CoA reductase ((S)-3-hydroxypalmitoyl-CoA) | H+ + 3-oxopalmitoyl-CoA + NADPH → NADP(+) + (S)-3-hydroxypalmitoyl-CoA | endoplasmic reticulum membrane | 1.1.1.330 | IFA38 | 22345606
B-hydroxyacyl-CoA dehydratase (trans-hexadec-2-enoyl-CoA) | (S)-3-hydroxypalmitoyl-CoA ⇌ H2O + trans-hexadec-2-enoyl-CoA | endoplasmic reticulum membrane | 4.2.1.134 | PHS1 | 22345606
trans-2-enoyl-CoA reductase (n-C16:0CoA) | H+ + NADPH + trans-hexadec-2-enoyl-CoA → palmitoyl-CoA + NADP(+) | endoplasmic reticulum membrane | 1.3.1.93 | TSC13 | 22345606
elongase II (3-oxooctadecanoyl-CoA) | malonyl-CoA + H+ + palmitoyl-CoA → CO2 + CoA + 3-oxooctadecanoyl-CoA | endoplasmic reticulum membrane | 2.3.1.199 | ELO2 | 22345606
B-ketoacyl-CoA reductase (3-hydroxyoctadecanoyl-CoA) | H+ + 3-oxooctadecanoyl-CoA + NADPH → NADP(+) + 3-hydroxyoctadecanoyl-CoA | endoplasmic reticulum membrane | 1.1.1.330 | IFA38 | 22345606
B-hydroxyacyl-CoA dehydratase (trans-octadec-2-enoyl-CoA) | 3-hydroxyoctadecanoyl-CoA ⇌ H2O + trans-octadec-2-enoyl-CoA | endoplasmic reticulum membrane | 4.2.1.134 | PHS1 | 22345606
trans-2-enoyl-CoA reductase (n-C18:0CoA) | H+ + NADPH + trans-octadec-2-enoyl-CoA → stearoyl-CoA + NADP(+) | endoplasmic reticulum membrane | 1.3.1.93 | TSC13 | 22345606
elongase II or III (3-oxoicosanoyl-CoA) | malonyl-CoA + H+ + stearoyl-CoA → CO2 + CoA + 3-oxoicosanoyl-CoA | endoplasmic reticulum membrane | 2.3.1.199 | ELO2 or ELO3 | 22345606
B-ketoacyl-CoA reductase (3-hydroxyicosanoyl-CoA) | H+ + 3-oxoicosanoyl-CoA + NADPH → NADP(+) + 3-hydroxyicosanoyl-CoA | endoplasmic reticulum membrane | 1.1.1.330 | IFA38 | 22345606
B-hydroxyacyl-CoA dehydratase (trans-icos-2-enoyl-CoA) | 3-hydroxyicosanoyl-CoA ⇌ H2O + trans-icos-2-enoyl-CoA | endoplasmic reticulum membrane | 4.2.1.134 | PHS1 | 22345606
trans-2-enoyl-CoA reductase (n-C20:0CoA) | H+ + NADPH + trans-icos-2-enoyl-CoA → icosanoyl-CoA + NADP(+) | endoplasmic reticulum membrane | 1.3.1.93 | TSC13 | 22345606
elongase II or III (3-oxodocosanoyl-CoA) | malonyl-CoA + H+ + icosanoyl-CoA → CO2 + CoA + 3-oxodocosanoyl-CoA | endoplasmic reticulum membrane | 2.3.1.199 | ELO2 or ELO3 | 22345606
B-ketoacyl-CoA reductase (3-hydroxydocosanoyl-CoA) | H+ + 3-oxodocosanoyl-CoA + NADPH → NADP(+) + 3-hydroxydocosanoyl-CoA | endoplasmic reticulum membrane | 1.1.1.330 | IFA38 | 22345606
B-hydroxyacyl-CoA dehydratase (trans-docos-2-enoyl-CoA) | 3-hydroxydocosanoyl-CoA ⇌ H2O + trans-docos-2-enoyl-CoA | endoplasmic reticulum membrane | 4.2.1.134 | PHS1 | 22345606
trans-2-enoyl-CoA reductase (n-C22:0CoA) | H+ + NADPH + trans-docos-2-enoyl-CoA → docosanoyl-CoA + NADP(+) | endoplasmic reticulum membrane | 1.3.1.93 | TSC13 | 22345606
elongase II or III (3-oxotetracosanoyl-CoA) | malonyl-CoA + H+ + docosanoyl-CoA → CO2 + CoA + 3-oxotetracosanoyl-CoA | endoplasmic reticulum membrane | 2.3.1.199 | ELO2 or ELO3 | 22345606
B-ketoacyl-CoA reductase (3-hydroxytetracosanoyl-CoA) | H+ + 3-oxotetracosanoyl-CoA + NADPH → NADP(+) + 3-hydroxytetracosanoyl-CoA | endoplasmic reticulum membrane | 1.1.1.330 | IFA38 | 22345606
B-hydroxyacyl-CoA dehydratase (trans-tetracos-2-enoyl-CoA) | 3-hydroxytetracosanoyl-CoA ⇌ H2O + trans-tetracos-2-enoyl-CoA | endoplasmic reticulum membrane | 4.2.1.134 | PHS1 | 22345606
trans-2-enoyl-CoA reductase (n-C24:0CoA) | H+ + NADPH + trans-tetracos-2-enoyl-CoA → tetracosanoyl-CoA + NADP(+) | endoplasmic reticulum membrane | 1.3.1.93 | TSC13 | 22345606
elongase III (3-oxohexacosanoyl-CoA) | malonyl-CoA + H+ + tetracosanoyl-CoA → CO2 + CoA + 3-oxohexacosanoyl-CoA | endoplasmic reticulum membrane | 2.3.1.199 | ELO3 | 22345606
B-ketoacyl-CoA reductase ((S)-3-hydroxyhexacosanoyl-CoA) | H+ + 3-oxohexacosanoyl-CoA + NADPH → NADP(+) + (S)-3-hydroxyhexacosanoyl-CoA | endoplasmic reticulum membrane | 1.1.1.330 | IFA38 | 22345606
B-hydroxyacyl-CoA dehydratase (trans-hexacos-2-enoyl-CoA) | (S)-3-hydroxyhexacosanoyl-CoA ⇌ H2O + trans-hexacos-2-enoyl-CoA | endoplasmic reticulum membrane | 4.2.1.134 | PHS1 | 22345606
trans-2-enoyl-CoA reductase (n-C26:0CoA) | H+ + NADPH + trans-hexacos-2-enoyl-CoA → NADP(+) + hexacosanoyl-CoA | endoplasmic reticulum membrane | 1.3.1.93 | TSC13 | 22345606
stearoyl-CoA desaturase (n-C18:0CoA -> n-C18:1CoA), ER membrane | H+ + stearoyl-CoA + oxygen + NADH → 2 H2O + NAD + oleoyl-CoA | endoplasmic reticulum membrane | 1.14.19.1 | OLE1 | 22345606
palmitoyl-CoA desaturase (n-C16:0CoA -> n-C16:1CoA), ER membrane | H+ + palmitoyl-CoA + oxygen + NADH → 2 H2O + palmitoleoyl-CoA(4-) + NAD | endoplasmic reticulum membrane | 1.14.19.1 | OLE1 | 22345606
peroxisomal acyl-CoA thioesterase (16:1) | H2O + palmitoleoyl-CoA(4-) → CoA + H+ + palmitoleate | peroxisome | 3.1.2.2 | TES1 | 16490786
peroxisomal acyl-CoA thioesterase (18:1) | H2O + oleoyl-CoA → CoA + H+ + oleate | peroxisome | 3.1.2.2 | TES1 | 16490786
acyl-CoA oxidase (palmitoleoyl-CoA) | oxygen + palmitoleoyl-CoA(4-) → hydrogen peroxide + trans-2,cis-9-hexadecadienoyl-CoA | peroxisome | 1.3.3.6 | POX1 | 12697341
acyl-CoA oxidase (oleoyl-CoA) | oleoyl-CoA + oxygen → hydrogen peroxide + trans-2,cis-9-octadecadienoyl-CoA | peroxisome | 1.3.3.6 | POX1 | 12697341
acetyl-CoA C-acyltransferase (acetyl-CoA) | CoA + acetoacetyl-CoA → 2 acetyl-CoA | peroxisome | 2.3.1.16 | POT1 | 12697341
acetyl-CoA C-acyltransferase (butanoyl-CoA) | CoA + 3-oxohexanoyl-CoA → acetyl-CoA + butanoyl-CoA | peroxisome | 2.3.1.16 | POT1 | 12697341
peroxisomal acyl-CoA thioesterase (4:0) | H2O + butanoyl-CoA → CoA + H+ + butyrate | peroxisome | 3.1.2.2 | TES1 | 16490786
acyl-CoA oxidase (butanoyl-CoA) | oxygen + butanoyl-CoA → hydrogen peroxide + but-2-enoyl-CoA | peroxisome | 1.3.3.6 | POX1 | 12697341
acetyl-CoA C-acyltransferase (hexanoyl-CoA) | CoA + 3-oxooctanoyl-CoA → acetyl-CoA + hexanoyl-CoA | peroxisome | 2.3.1.16 | POT1 | 12697341
peroxisomal acyl-CoA thioesterase (6:0) | H2O + hexanoyl-CoA → CoA + H+ + hexanoate | peroxisome | 3.1.2.2 | TES1 | 16490786
acyl-CoA oxidase (hexanoyl-CoA) | oxygen + hexanoyl-CoA → hydrogen peroxide + trans-hex-2-enoyl-CoA | peroxisome | 1.3.3.6 | POX1 | 12697341
acetyl-CoA C-acyltransferase (stearoyl-CoA) | CoA + 3-oxoicosanoyl-CoA → acetyl-CoA + stearoyl-CoA | peroxisome | 2.3.1.16 | POT1 | 12697341
acyl-CoA oxidase (octadecanoyl-CoA) | oxygen + stearoyl-CoA → hydrogen peroxide + trans-octadec-2-enoyl-CoA | peroxisome | 1.3.3.6 | POX1 | -
peroxisomal acyl-CoA thioesterase | H2O + stearoyl-CoA → CoA + H+ + stearate | peroxisome | 3.1.2.2 | TES1 | 10092594
acetyl-CoA C-acyltransferase (icosanoyl-CoA) | CoA + 3-oxodocosanoyl-CoA → acetyl-CoA + icosanoyl-CoA | peroxisome | 2.3.1.16 | POT1 | 12697341
acyl-CoA oxidase (icosanoyl-CoA) | oxygen + icosanoyl-CoA → hydrogen peroxide + trans-icos-2-enoyl-CoA | peroxisome | 1.3.3.6 | POX1 | 12697341
acetyl-CoA C-acyltransferase (docosanoyl-CoA) | CoA + 3-oxotetracosanoyl-CoA → acetyl-CoA + docosanoyl-CoA | peroxisome | 2.3.1.16 | POT1 | 12697341
acyl-CoA oxidase (docosanoyl-CoA) | oxygen + docosanoyl-CoA → hydrogen peroxide + trans-docos-2-enoyl-CoA | peroxisome | 1.3.3.6 | POX1 | 12697341
acetyl-CoA C-acyltransferase (cis-tetradec-7-enoyl-CoA) | CoA + 3-oxo-cis-hexadec-9-enoyl-CoA → acetyl-CoA + cis-tetradec-7-enoyl-CoA | peroxisome | 2.3.1.16 | POT1 | 12697341
acyl-CoA oxidase (cis-tetradec-7-enoyl-CoA) | oxygen + cis-tetradec-7-enoyl-CoA → hydrogen peroxide + trans-2,cis-7-tetradecadienoyl-CoA | peroxisome | 1.3.3.6 | POX1 | 12697341
acetyl-CoA C-acyltransferase (cis-dodec-5-enoyl-CoA) | CoA + 3-oxo-cis-tetradec-7-enoyl-CoA → acetyl-CoA + cis-dodec-5-enoyl-CoA | peroxisome | 2.3.1.16 | POT1 | 12697341
acyl-CoA oxidase (cis-dodec-5-enoyl-CoA) | oxygen + cis-dodec-5-enoyl-CoA → hydrogen peroxide + trans-2,cis-5-dodecadienoyl-CoA | peroxisome | 1.3.3.6 | POX1 | 12697341
acetyl-CoA C-acyltransferase (cis-dec-3-enoyl-CoA) | CoA + 3-oxo-cis-dodec-5-enoyl-CoA → acetyl-CoA + cis-dec-3-enoyl-CoA | peroxisome | 2.3.1.16 | POT1 | 12697341
acetyl-CoA C-acyltransferase (cis-hexadec-7-enoyl-CoA) | CoA + 3-oxo-cis-octadec-9-enoyl-CoA → acetyl-CoA + cis-hexadec-7-enoyl-CoA | peroxisome | 2.3.1.16 | POT1 | 12697341
acyl-CoA oxidase (cis-hexadec-7-enoyl-CoA) | oxygen + cis-hexadec-7-enoyl-CoA → hydrogen peroxide + trans-2,cis-7-hexadecadienoyl-CoA | peroxisome | 1.3.3.6 | POX1 | 12697341
acetyl-CoA C-acyltransferase (cis-tetradec-5-enoyl-CoA) | CoA + 3-oxo-cis-hexadec-7-enoyl-CoA → acetyl-CoA + cis-tetradec-5-enoyl-CoA | peroxisome | 2.3.1.16 | POT1 | 12697341
acyl-CoA oxidase (cis-tetradec-5-enoyl-CoA) | oxygen + cis-tetradec-5-enoyl-CoA → hydrogen peroxide + trans-2,cis-5-tetradecadienoyl-CoA | peroxisome | 1.3.3.6 | POX1 | 12697341
acetyl-CoA C-acyltransferase (cis-dodec-3-enoyl-CoA) | CoA + 3-oxo-cis-tetradec-5-enoyl-CoA → acetyl-CoA + cis-dodec-3-enoyl-CoA | peroxisome | 2.3.1.16 | POT1 | 12697341

Genes: POT1, POX1, TES1, OAR1, ELO1, ELO2, ELO3, IFA38, PHS1, TSC13, OLE1

Subsystem: Biosynthesis of unsaturated fatty acids